Cardiolipin Biosynthesis CL(22:5(7Z,10Z,13Z,16Z,19Z)/14:0/18:2(9Z,12Z)/14:0) (SMP0229810)

Organism: Homo sapiens
Category: Metabolite Pathway / Metabolic

Summary:
Cardiolipin (CL) is an important component of the inner mitochondrial membrane where it constitutes about 20% of the total lipid composition. It is essential for the optimal function of numerous enzymes that are involved in mitochondrial energy metabolism (Wikipedia). Cardiolipin biosynthesis occurs mainly in the mitochondria, but there also exists an alternative synthesis route for CDP-diacylglycerol that takes place in the endoplasmic reticulum. This second route may supplement this pathway. All membrane-localized enzymes are coloured dark green in the image. First, dihydroxyacetone phosphate (or glycerone phosphate) from glycolysis is used by the cytosolic enzyme glycerol-3-phosphate dehydrogenase [NAD(+)] to synthesize sn-glycerol 3-phosphate. Second, the mitochondrial outer membrane enzyme glycerol-3-phosphate acyltransferase esterifies an acyl-group to the sn-1 position of sn-glycerol 3-phosphate to form 1-acyl-sn-glycerol 3-phosphate (lysophosphatidic acid or LPA). Third, the enzyme 1-acyl-sn-glycerol-3-phosphate acyltransferase converts LPA into phosphatidic acid (PA or 1,2-diacyl-sn-glycerol 3-phosphate) by esterifying an acyl-group to the sn-2 position of the glycerol backbone. PA is then transferred to the inner mitochondrial membrane to continue cardiolipin synthesis. Fourth, magnesium-dependent phosphatidate cytidylyltransferase catalyzes the conversion of PA into CDP-diacylglycerol. Fifth, CDP-diacylglycerol--glycerol-3-phosphate 3-phosphatidyltransferase synthesizes phosphatidylglycerophosphate (PGP). Sixth, phosphatidylglycerophosphatase and protein-tyrosine phosphatase dephosphorylates PGP to form phosphatidylglycerol (PG). Last, cardiolipin synthase catalyzes the synthesis of cardiolipin by transferring a phosphatidyl group from a second CDP-diacylglycerol to PG. It requires a divalent metal cation cofactor.

Proteins:
Glycerol-3-phosphate dehydrogenase [NAD(+)], cytoplasmic (GPD1, P21695); 1-Acyl-sn-glycerol-3-phosphate acyltransferase epsilon (AGPAT5, Q9NUQ2); Phosphatidate cytidylyltransferase 2 (CDS2, O95674); CDP-diacylglycerol--glycerol-3-phosphate 3-phosphatidyltransferase, mitochondrial (PGS1, Q32NB8); Phosphatidylglycerophosphatase and protein-tyrosine phosphatase 1 (PTPMT1, Q8WUK0); Cardiolipin synthase (CRLS1, Q9UJA2); Glycerol-3-phosphate acyltransferase

Genes in the diagram:
GPAM

Metabolites:
Clupanodonoyl-CoA; Coenzyme A; Cytidine monophosphate; Cytidine triphosphate; Dihydroxyacetone phosphate; Glycerol 3-phosphate; Hydrogen Ion; LysoPA(22:5(7Z,10Z,13Z,16Z,19Z)/0:0); NAD; NADH; PA(22:5(7Z,10Z,13Z,16Z,19Z)/14:0); PG(16:0/16:0); Phosphate; Pyrophosphate; Tetradecanoyl-CoA ; Water

Reactions among these elements:
1. Dihydroxyacetone phosphate + NADH => Glycerol 3-phosphate + NAD; catalysed by Glycerol-3-phosphate dehydrogenase [NAD(+)], cytoplasmic (GPD1)
2. Clupanodonoyl-CoA + Glycerol 3-phosphate => Coenzyme A + LysoPA(22:5(7Z,10Z,13Z,16Z,19Z)/0:0); catalysed by Glycerol-3-phosphate acyltransferase (GPAM)

References:
PMID 16678169, PMID 21173190, PMID 22409430, PMID 16460752, PMID 24549054, PMID 7772607, PMID 14702039, PMID 17974005